AGORA2 Escherichia coli DEC9D: Ascorbate and aldarate metabolism
Organism: Escherichia coli DEC9D
8 reactions and 12 genes.

1. 2-Dehydro-3-deoxy-L-arabinonate hydro-lyase, EC 4.2.1.43
   2-Dehydro-3-deoxy-L-pentonate -> 2,5-Dioxopentanoate + H2O  (cytosol)
   Genes: BD26_RS13695 or WP_000048190.1

2. L-ascorbate 6-phosphate lactonase, EC 3.1.1.-
   L-ascorbate-6-phosphate + H2O -> 3-keto-L-gulonate-6-phosphate + H+  (cytosol)
   Genes: BD26_RS01330

3. galactarate dehydratase, EC 4.2.1.42
   D-Galactarate -> 5-Dehydro-4-deoxy-D-glucarate + H2O  (cytosol)
   Genes: BD26_RS07345 or (BD26_RS13755 or WP_001226587.1 or BD26_RS04100 or WP_000699427.1)

4. 5-dehydro-4-deoxyglucarate aldolase, EC 4.1.2.20
   5-Dehydro-4-deoxy-D-glucarate -> 2-Hydroxy-3-oxopropanoate + Pyruvate  (cytosol)
   Genes: BD26_RS07360

5. 2-dehydro-3-deoxyglucarate aldolase (EC 4.1.2.20)
   2-Hydroxy-3-oxopropanoate + Pyruvate <-> 2-Dehydro-3-deoxy-D-glucarate  (cytosol)
   Genes: BD26_RS07360

6. glucarate dehydratase, EC 4.2.1.40
   D-glucarate(2-) -> 5-Dehydro-4-deoxy-D-glucarate + H2O  (cytosol)
   Genes: BD26_RS09475 or WP_000098268.1

7. D-glucarate hydro-lyase, EC 4.2.1.40
   D-glucarate(2-) -> 2-Dehydro-3-deoxy-D-glucarate + H2O  (cytosol)
   Genes: BD26_RS09475 or WP_000098268.1

8. L-Gulono-1,4-lactone lactonohydrolase
   L-gulono-1,4-lactone + H2O <-> L-gulonate + H+  (cytosol)
   Genes: WP_000635545.1